One subsystem of 170187.11 (emmamglass/PATHGENN), a genome-scale metabolic model of Streptococcus pneumoniae TIGR4: 4 reactions and 6 genes.
The model file names no subsystems; reactions are grouped by the subsystem or pathway that their identifiers have in BiGG, VMH, KEGG or MetaCyc, so a group may be only a fragment of its pathway.
Identifiers like spn:SP_1855 are KEGG genes, often of other species, which seem to stand in for this genome's matching genes.

1. 2-phenyl-1,3-propanediol monocarbamate:NAD+ oxidoreductase, EC 1.1.1.1
   2-Phenyl-1,3-propanediol monocarbamate + NAD <-> 3-Carbamoyl-2-phenylpropionaldehyde + NADH + H+  (cytosol)
   Genes: spn:SP_1855 or std:SPPN_10495 or spn:SP_0285

2. 4-hydroxy-5-phenyltetrahydro-1,3-oxazin-2-one:NAD+ oxidoreductase, EC 1.1.1.1
   4-Hydroxy-5-phenyltetrahydro-1,3-oxazin-2-one + NAD -> 5-Phenyl-1,3-oxazinane-2,4-dione + NADH + H+  (cytosol)
   Genes: spn:SP_1855 or std:SPPN_10495 or spn:SP_0285

3. alcophosphamide:NAD+ oxidoreductase, EC 1.1.1.1
   Aldophosphamide + NADH + H+ <-> Alcophosphamide + NAD  (cytosol)
   Genes: spn:SP_1855 or std:SPPN_10495 or spn:SP_0285

4. 4-Glutathionyl Cyclophosphamide Hydrolase, EC 2.5.1.18
   GSH + Aldophosphamide <-> 4-Glutathionyl cyclophosphamide + H2O  (cytosol)
   Genes: abs:AZOBR_p1130155 or sas:SAS0873 or sjp:SJA_C1-19860

Genes: spn:SP_1855, std:SPPN_10495, spn:SP_0285, abs:AZOBR_p1130155, sas:SAS0873, sjp:SJA_C1-19860

Subsystem: Drug metabolism - cytochrome P450